Model Exported from COBRA Toolbox (emilpaulitz/PCM): MetaCyc:nitrogen remobilization from senescing leaves
Organism: Arabidopsis thaliana
4 reactions and 30 genes.

- Adenosine 5-triphosphate + Orthophosphate + Pyruvate -> Diphosphate, Pyrophosphate + Adenosine 5-monophosphate + Phosphoenolpyruvate + H+, proton in the chloroplast. ATP:pyruvate,phosphate phosphotransferase (EC 2.7.9.1), encoded by CFC21_002631 or CFC21_012257 or lcl_CM022211.1_prot_KAF6984658.1_3225 or lcl_CM022211.1_prot_KAF6984661.1_3228 or lcl_CM022212.1_prot_KAF6990135.1_3337 or lcl_CM022212.1_prot_KAF6990136.1_3338 or lcl_CM022213.1_prot_KAF6995816.1_3297. Rhea 10756, 10757; KEGG R00206; MetaNetX MNXR103107.
- alpha-Ketoglutarate, 2-Oxoglutarate + Glutamine + 2 H+, proton + 2 Reduced ferredoxin -> 2 Glutamate + 2 Oxidized ferredoxin in the chloroplast. L-glutamate:ferredoxin oxidoreductase (transaminating) (EC 1.4.7.1), encoded by CFC21_015653 or CFC21_028344 or lcl_CM022214.1_prot_KAF6999661.1_1551 or lcl_CM022214.1_prot_KAF6999662.1_1552 or lcl_CM022215.1_prot_KAF7007085.1_1823 or lcl_CM022216.1_prot_KAF7014334.1_1595. KEGG R00021; MetaNetX MNXR100245.
- H2O, water + [FA0705] CoA 2:0 [Acetyl coenzyme A] + Oxaloacetate -> CoA + H+, proton + Citrate in the chloroplast. acetyl-CoA:oxaloacetate C-acetyltransferase (thioester-hydrolysing) (EC 2.3.3.1, 2.3.3.3, 2.3.3.5, 2.3.3.16), encoded by lcl_CM022226.1_prot_KAF7078683.1_2041 or lcl_CM022226.1_prot_KAF7078684.1_2042 or lcl_CM022227.1_prot_KAF7084140.1_2450 or lcl_CM022227.1_prot_KAF7084141.1_2451 or lcl_CM022228.1_prot_KAF7089293.1_1897. Rhea 16845, 16846; KEGG R00351; MetaNetX MNXR190844.
- Citrate <-> H2O, water + cis-Aconitate in the chloroplast. citrate hydro-lyase (cis-aconitate-forming) (EC 4.2.1.3), encoded by CFC21_046998 or CFC21_068869 or CFC21_085420 or CFC21_094674 or lcl_CM022221.1_prot_KAF7051005.1_4215 or lcl_CM022221.1_prot_KAF7051006.1_4216 or lcl_CM022223.1_prot_KAF7062244.1_6091 or lcl_CM022223.1_prot_KAF7062245.1_6090 or lcl_CM022226.1_prot_KAF7081481.1_4935 or lcl_CM022227.1_prot_KAF7087049.1_5491 or lcl_CM022228.1_prot_KAF7092168.1_4864 or lcl_CM022228.1_prot_KAF7092169.1_4865. Rhea 10228, 10229; KEGG R01325; MetaNetX MNXR154367.

Genes: CFC21_015653, CFC21_028344, lcl_CM022214.1_prot_KAF6999661.1_1551, lcl_CM022214.1_prot_KAF6999662.1_1552, lcl_CM022215.1_prot_KAF7007085.1_1823, lcl_CM022216.1_prot_KAF7014334.1_1595, CFC21_002631, CFC21_012257, lcl_CM022211.1_prot_KAF6984658.1_3225, lcl_CM022211.1_prot_KAF6984661.1_3228, lcl_CM022212.1_prot_KAF6990135.1_3337, lcl_CM022212.1_prot_KAF6990136.1_3338, lcl_CM022213.1_prot_KAF6995816.1_3297, lcl_CM022226.1_prot_KAF7078683.1_2041, lcl_CM022226.1_prot_KAF7078684.1_2042, lcl_CM022227.1_prot_KAF7084140.1_2450, lcl_CM022227.1_prot_KAF7084141.1_2451, lcl_CM022228.1_prot_KAF7089293.1_1897, CFC21_046998, CFC21_068869, CFC21_085420, CFC21_094674, lcl_CM022221.1_prot_KAF7051005.1_4215, lcl_CM022221.1_prot_KAF7051006.1_4216, lcl_CM022223.1_prot_KAF7062244.1_6091, lcl_CM022223.1_prot_KAF7062245.1_6090, lcl_CM022226.1_prot_KAF7081481.1_4935, lcl_CM022227.1_prot_KAF7087049.1_5491, lcl_CM022228.1_prot_KAF7092168.1_4864, lcl_CM022228.1_prot_KAF7092169.1_4865